even iso-branched-chain fatty acid biosynthesis in an organism or community that the file does not name
Subsystem of F_prausnitzii_A2165 (cumbof/muODE), a genome-scale metabolic model of an organism or community that the file does not name. It holds 87 reactions and 8 genes.

- 2-Oxoglutarate + L-Leucine ⇌ L-Glutamate + 4MOP in the cytosol. L-Leucine:2-oxoglutarate aminotransferase (EC 2.6.1.42), encoded by CP022479_1_1668. KEGG R01090; MetaNetX MNXR96229.
- 2-Oxoglutarate + L-Valine ⇌ L-Glutamate + 3-Methyl-2-oxobutanoate in the cytosol. L-Valine:2-oxoglutarate aminotransferase (EC 2.6.1.42), encoded by CP022479_1_1668. KEGG R01214; MetaNetX MNXR96230.
- 2-Oxoglutarate + L-Isoleucine ⇌ L-Glutamate + 3MOP in the cytosol. L-Isoleucine:2-oxoglutarate aminotransferase (EC 2.6.1.42), encoded by CP022479_1_1668. KEGG R02199; MetaNetX MNXR96228.
- H+ + NADH + (2E)-Dodecenoyl-[acp] → NAD + Dodecanoyl-ACP in the cytosol. Dodecanoyl-[acyl-carrier protein]:malonyl-CoA C-acyltransferase(decarboxylating, oxoacyl- and enoyl-reducing) (EC 1.3.1.9), encoded by CP022479_1_2161 or CP022479_1_2350. KEGG R04724; MetaNetX MNXR109080.
- H+ + Dodecanoyl-ACP + Malonyl-acyl-carrierprotein- → CO2 + 3-oxotetradecanoyl-acp + ACP in the cytosol. dodecanoyl-[acyl-carrier-protein]:malonyl-[acyl-carrier-protein] C-acyltransferase (decarboxylating) (EC 2.3.1.179, 2.3.1.41), encoded by CP022479_1_2160 or CP022479_1_2165 or CP022479_1_2350. KEGG R04726; MetaNetX MNXR109082.
- NADP + HMA ⇌ H+ + NADPH + 3-oxotetradecanoyl-acp in the cytosol. (3R)-3-Hydroxytetradecanoyl-[acyl-carrier-protein]:NADP+ oxidoreductase (EC 2.3.1.85, 2.3.1.86), encoded by CP022479_1_2350. KEGG R04566; MetaNetX MNXR94944.
- H2O + Dodecanoyl-ACP → H+ + ACP + ddca in the cytosol. Dodecanoyl-[acyl-carrier-protein] hydrolase (EC 3.1.2.21), encoded by CP022479_1_1044 or CP022479_1_1084 or CP022479_1_402. KEGG R04014; MetaNetX MNXR108591.
- (R)-3-Hydroxybutanoyl-[acyl-carrier protein] → H2O + But-2-enoyl-[acyl-carrier protein] in the cytosol. (3R)-3-Hydroxybutanoyl-[acyl-carrier-protein] hydro-lyase (EC 4.2.1.59), no gene assigned. KEGG R04428; MetaNetX MNXR94886.
- H+ + NADH + But-2-enoyl-[acyl-carrier protein] → NAD + Butyryl-ACP in the cytosol. Butyryl-[acyl-carrier protein]:malonyl-CoA C-acyltransferase(decarboxylating, oxoacyl- and enoyl-reducing) (EC 1.3.1.9), encoded by CP022479_1_2161 or CP022479_1_2350. KEGG R04429; MetaNetX MNXR108883.
- H+ + Butyryl-ACP + Malonyl-acyl-carrierprotein- → CO2 + 3-Oxohexanoyl-[acp] + ACP in the cytosol. butyryl-[acyl-carrier protein]:malonyl-[acyl-carrier-protein] C-acyltransferase (decarboxylating) (EC 2.3.1.179, 2.3.1.41), encoded by CP022479_1_2160 or CP022479_1_2165 or CP022479_1_2350. KEGG R04952; MetaNetX MNXR109245.
- NADP + D-3-Hydroxyhexanoyl-[acp] ⇌ H+ + NADPH + 3-Oxohexanoyl-[acp] in the cytosol. (3R)-3-Hydroxyhexanoyl-[acyl-carrier-protein]:NADP+ oxidoreductase (EC 2.3.1.85, 2.3.1.86), encoded by CP022479_1_2350. KEGG R04953; MetaNetX MNXR94952.
- H+ + NADPH + But-2-enoyl-[acyl-carrier protein] → NADP + Butyryl-ACP in the cytosol. Butyryl-[acyl-carrier protein]:malonyl-CoA C-acyltransferase(decarboxylating, oxoacyl- and enoyl-reducing and thioester-hydrolysing) (EC 1.3.1.10, 1.3.1.104, 1.3.1.39), encoded by CP022479_1_2161. KEGG R04430; MetaNetX MNXR108884.
- (R)-3-Hydroxyacyl-[acyl-carrier protein] ⇌ H2O + But-2-enoyl-[acyl-carrier protein] in the cytosol. 3-hydroxyacyl-[acyl-carrier-protein] dehydratase (n-C4:0) (EC 4.2.1.59), no gene assigned.
- D-3-Hydroxyhexanoyl-[acp] ⇌ H2O + (2E)-Hexenoyl-[acp] in the cytosol. (3R)-3-Hydroxybutanoyl-[acyl-carrier-protein] hydro-lyase (EC 2.3.1.85, 2.3.1.86), encoded by CP022479_1_2350. KEGG R04954; MetaNetX MNXR94887.
- H+ + NADH + (2E)-Hexenoyl-[acp] → NAD + Hexanoyl-ACP in the cytosol. Hexanoyl-[acyl-carrier protein]:malonyl-CoA C-acyltransferase(decarboxylating, oxoacyl- and enoyl-reducing) (EC 1.3.1.9), encoded by CP022479_1_2161 or CP022479_1_2350. KEGG R04955; MetaNetX MNXR109246.
- H+ + Hexanoyl-ACP + Malonyl-acyl-carrierprotein- → CO2 + 3-oxooctanoyl-acp + ACP in the cytosol. hexanoyl-[acyl-carrier protein]:malonyl-[acyl-carrier-protein] C-acyltransferase (decarboxylating) (EC 2.3.1.179, 2.3.1.41), encoded by CP022479_1_2160 or CP022479_1_2165 or CP022479_1_2350. KEGG R04957; MetaNetX MNXR109248.
- NADP + (R)-3-Hydroxyoctanoyl-[acyl-carrier protein] ⇌ H+ + NADPH + 3-oxooctanoyl-acp in the cytosol. (3R)-3-Hydroxyoctanoyl-[acyl-carrier-protein]:NADP+ oxidoreductase (EC 2.3.1.85, 2.3.1.86), encoded by CP022479_1_2350. KEGG R04536; MetaNetX MNXR94953.
- H+ + NADPH + (2E)-Hexenoyl-[acp] → NADP + Hexanoyl-ACP in the cytosol. Hexanoyl-[acyl-carrier protein]:oxoacyl- and enoyl-reducing and thioester-hydrolysing) (EC 2.3.1.85, 2.3.1.86), encoded by CP022479_1_2161 or CP022479_1_2350. KEGG R04956; MetaNetX MNXR109247.
- R-3-hydroxypalmitoyl-acyl-carrierprotein- ⇌ H2O + (2E)-Hexadecenoyl-[acp] in the cytosol. (3R)-3-Hydroxypalmitoyl-[acyl-carrier-protein] hydro-lyase (EC 2.3.1.85, 2.3.1.86), encoded by CP022479_1_2350. KEGG R04544; MetaNetX MNXR94881.
- H+ + NADH + (2E)-Hexadecenoyl-[acp] → NAD + hexadecanoyl-acp in the cytosol. Hexadecanoyl-[acyl-carrier protein]:malonyl-CoA C-acyltransferase(decarboxylating, oxoacyl- and enoyl-reducing) (EC 1.3.1.9), encoded by CP022479_1_2161 or CP022479_1_2350. KEGG R04969; MetaNetX MNXR109258.
- H+ + NADPH + (2E)-Hexadecenoyl-[acp] → NADP + hexadecanoyl-acp in the cytosol. Hexadecanoyl-[acyl-carrier protein:malonyl-CoA C-acyltransferase(decarboxylating, oxoacyl- and enoyl-reducing and thioester-hydrolysing) (EC 2.3.1.85, 2.3.1.86), encoded by CP022479_1_2161 or CP022479_1_2350. KEGG R04970; MetaNetX MNXR109259.
- H+ + NADH + (2E)-Hexadecenoyl-[acp] → NAD + Palmitoyl-ACP in the cytosol. trans hexadecenoyl-[acp] reductase (EC 1.3.1.9), encoded by CP022479_1_2161.
- H+ + NADPH + (2E)-Hexadecenoyl-[acp] ⇌ NADP + Palmitoyl-ACP in the cytosol. trans hexadecenoyl-[acp] reductase (NADPH, B-specific) (EC 1.3.1.10, 1.3.1.104, 1.3.1.39), encoded by CP022479_1_2161.
- (R)-3-Hydroxyoctanoyl-[acyl-carrier protein] → H2O + (2E)-Octenoyl-[acp] in the cytosol. (3R)-3-Hydroxybutanoyl-[acyl-carrier-protein] hydro-lyase (EC 2.3.1.85, 2.3.1.86), encoded by CP022479_1_2350. KEGG R04537; MetaNetX MNXR94888.
- H+ + NADH + (2E)-Octenoyl-[acp] → NAD + Octanoyl-ACP in the cytosol. Octanoyl-[acyl-carrier protein]:malonyl-CoA C-acyltransferase(decarboxylating, oxoacyl- and enoyl-reducing) (EC 1.3.1.9), encoded by CP022479_1_2161 or CP022479_1_2350. KEGG R04958; MetaNetX MNXR109249.
- H+ + Octanoyl-ACP + Malonyl-acyl-carrierprotein- → CO2 + 3-oxodecanoyl-acp + ACP in the cytosol. Octanoyl-[acyl-carrier protein]:malonyl-[acyl-carrier-protein] C-acyltransferase (decarboxylating) (EC 2.3.1.179, 2.3.1.41), encoded by CP022479_1_2160 or CP022479_1_2165 or CP022479_1_2350. KEGG R04960; MetaNetX MNXR109251.
- H+ + NADPH + 3-oxodecanoyl-acp → NADP + (R)-3-Hydroxydecanoyl-[acyl-carrier protein] in the cytosol. (3R)-3-Hydroxydecanoyl-[acyl-carrier-protein]:NADP+ oxidoreductase (EC 2.3.1.85, 2.3.1.86), encoded by CP022479_1_2350. KEGG R04534; MetaNetX MNXR94941.
- (R)-3-Hydroxydecanoyl-[acyl-carrier protein] ⇌ H2O + (2E)-Decenoyl-[acp] in the cytosol. (3R)-3-Hydroxybutanoyl-[acyl-carrier-protein] hydro-lyase (EC 2.3.1.85, 2.3.1.86), encoded by CP022479_1_2350. KEGG R04535; MetaNetX MNXR94876.
- H+ + NADH + (2E)-Decenoyl-[acp] → NAD + Decanoyl-ACP in the cytosol. Decanoyl-[acyl-carrier protein]:malonyl-CoA C-acyltransferase(decarboxylating, oxoacyl- and enoyl-reducing) (EC 1.3.1.9), encoded by CP022479_1_2161 or CP022479_1_2350. KEGG R04961; MetaNetX MNXR109252.
- H+ + Decanoyl-ACP + Malonyl-acyl-carrierprotein- → CO2 + 3-oxododecanoyl-acp + ACP in the cytosol. Decanoyl-[acyl-carrier protein]:malonyl-[acyl-carrier-protein] C-acyltransferase (decarboxylating) (EC 2.3.1.179, 2.3.1.41), encoded by CP022479_1_2160 or CP022479_1_2165 or CP022479_1_2350. KEGG R04963; MetaNetX MNXR109254.
- NADP + D-3-Hydroxydodecanoyl-[acp] ⇌ H+ + NADPH + 3-oxododecanoyl-acp in the cytosol. (3R)-3-Hydroxydodecanoyl-[acyl-carrier-protein]:NADP+ oxidoreductase (EC 2.3.1.85, 2.3.1.86), encoded by CP022479_1_2350. KEGG R04964; MetaNetX MNXR94942.
- H2O + Decanoyl-ACP → H+ + ACP + Decanoate in the cytosol. fatty-acyl-ACP hydrolase (EC 3.1.2.14), no gene assigned. KEGG R08158; MetaNetX MNXR111735.
- H+ + NADPH + (2E)-Decenoyl-[acp] → NADP + Decanoyl-ACP in the cytosol. Decanoyl-[acyl-carrier protein]:malonyl-CoA C-acyltransferase(decarboxylating, oxoacyl- and enoyl-reducing and thioester-hydrolysing) (EC 2.3.1.85, 2.3.1.86), encoded by CP022479_1_2161 or CP022479_1_2350. KEGG R04962; MetaNetX MNXR109253.
- H2O + Octanoyl-ACP → H+ + ACP + octanoate in the cytosol. fatty-acyl-ACP hydrolase (EC 3.1.2.14), no gene assigned. KEGG R08157; MetaNetX MNXR111734.
- H+ + NADPH + (2E)-Octenoyl-[acp] → NADP + Octanoyl-ACP in the cytosol. Octanoyl-[acyl-carrier protein]:malonyl-CoA C-acyltransferase(decarboxylating, oxoacyl- and enoyl-reducing and thioester-hydrolysing) (EC 2.3.1.85, 2.3.1.86), encoded by CP022479_1_2161 or CP022479_1_2350. KEGG R04959; MetaNetX MNXR109250.
- HMA ⇌ H2O + (2E)-Tetradecenoyl-[acp] in the cytosol. (3R)-3-Hydroxypalmitoyl-[acyl-carrier-protein] hydro-lyase (EC 2.3.1.85, 2.3.1.86), encoded by CP022479_1_2350. KEGG R04568; MetaNetX MNXR94879.
- H+ + NADH + (2E)-Tetradecenoyl-[acp] → NAD + Myristoyl-ACP in the cytosol. Tetradecanoyl-[acyl-carrier protein]:malonyl-CoA C-acyltransferase(decarboxylating, oxoacyl- and enoyl-reducing) (EC 1.3.1.9), encoded by CP022479_1_2161 or CP022479_1_2350. KEGG R04966; MetaNetX MNXR109255.
- H+ + Myristoyl-ACP + Malonyl-acyl-carrierprotein- → CO2 + 3-oxohexadecanoyl-acp + ACP in the cytosol. Tetradecanoyl-[acyl-carrier protein]:malonyl-[acyl-carrier-protein] C-acyltransferase (decarboxylating) (EC 2.3.1.179, 2.3.1.41), encoded by CP022479_1_2160 or CP022479_1_2165 or CP022479_1_2350. KEGG R04968; MetaNetX MNXR109257.
- NADP + R-3-hydroxypalmitoyl-acyl-carrierprotein- ⇌ H+ + NADPH + 3-oxohexadecanoyl-acp in the cytosol. (3R)-3-Hydroxypalmitoyl-[acyl-carrier-protein]:NADP+ oxidoreductase (EC 2.3.1.85, 2.3.1.86), encoded by CP022479_1_2350. KEGG R04543; MetaNetX MNXR94946.
- H2O + Myristoyl-ACP → H+ + ACP + Myristic acid in the cytosol. fatty-acyl-ACP hydrolase (EC 3.1.2.14), no gene assigned. KEGG R08159; MetaNetX MNXR111736.
- H+ + NADPH + (2E)-Tetradecenoyl-[acp] → NADP + Myristoyl-ACP in the cytosol. Tetradecanoyl-[acyl-carrier protein]:malonyl-CoA C-acyltransferase(decarboxylating, oxoacyl- and enoyl-reducing and thioester-hydrolysing) (EC 2.3.1.85, 2.3.1.86), encoded by CP022479_1_2161 or CP022479_1_2350. KEGG R04967; MetaNetX MNXR109256.
- NADP + (R)-3-Hydroxybutanoyl-[acyl-carrier protein] ⇌ H+ + NADPH + Acetoacetyl-ACP in the cytosol. (3R)-3-Hydroxybutanoyl-[acyl-carrier protein]:NADP+ oxidoreductase (EC 2.3.1.85, 2.3.1.86), encoded by CP022479_1_2350. KEGG R04533; MetaNetX MNXR94951.
- H+ + Malonyl-acyl-carrierprotein- + Acetyl-ACP → CO2 + Acetoacetyl-ACP + ACP in the cytosol. Acyl-[acyl-carrier-protein]:malonyl-[acyl-carrier-protein] C-acyltransferase (decarboxylating) (EC 2.3.1.179, 2.3.1.41), encoded by CP022479_1_2160 or CP022479_1_2165 or CP022479_1_2350. KEGG R04355; MetaNetX MNXR100912.
- H+ + NADPH + (2E)-Dodecenoyl-[acp] → NADP + Dodecanoyl-ACP in the cytosol. Dodecanoyl-[acyl-carrier protein]: malonyl-CoA C-acyltransferase(decarboxylating, oxoacyl- and enoyl-reducing and thioester-hydrolysing) (EC 2.3.1.85, 2.3.1.86), encoded by CP022479_1_2161 or CP022479_1_2350. KEGG R04725; MetaNetX MNXR109081.
- H+ + NADPH + 4-methyl-3-oxo-hexanoyl-ACP ⇌ NADP + 4-methyl-3-hydroxy-hexanoyl-ACP in the cytosol. 4-methyl-3-oxo-hexanoyl-ACP:NADP+ oxidoreductase (EC 1.1.1.100), no gene assigned.
- H+ + NADPH + 6-methyl-3-oxo-octanoyl-ACP ⇌ NADP + 6-methyl-3-hydroxy-octanoyl-ACP in the cytosol. 6-methyl-3-oxo-octanoyl-ACP:NADP+ oxidoreductase (EC 1.1.1.100), no gene assigned.
- H+ + NADPH + 8-methyl-3-oxo-decanoyl-ACP ⇌ NADP + 8-methyl-3-hydroxy-decanoyl-ACP in the cytosol. 8-methyl-3-oxo-decanoyl-ACP:NADP+ oxidoreductase (EC 1.1.1.100), no gene assigned.
- H+ + NADPH + 10-methyl-3-oxo-dodecanoyl-ACP ⇌ NADP + 10-methyl-3-hydroxy-dodecanoyl-ACP in the cytosol. 10-methyl-3-oxo-dodecanoyl-ACP:NADP+ oxidoreductase (EC 1.1.1.100), no gene assigned.
- H+ + NADPH + 12-methyl-3-oxo-tetra-decanoyl-ACP ⇌ NADP + 12-methyl-3-hydroxy-tetra-decanoyl-ACP in the cytosol. 12-methyl-3-oxo-tetra-decanoyl-ACP:NADP+ oxidoreductase (EC 1.1.1.100), no gene assigned.
- H+ + NADPH + 14-methyl-3-oxo-hexa-decanoyl-ACP ⇌ NADP + 14-methyl-3-hydroxy-hexa-decanoyl-ACP in the cytosol. 14-methyl-3-oxo-hexa-decanoyl-ACP:NADP+ oxidoreductase (EC 1.1.1.100), no gene assigned.
- H+ + NADPH + 5-methyl-3-oxo-hexanoyl-ACP ⇌ NADP + 5-methyl-3-hydroxy-hexanoyl-ACP in the cytosol. 5-methyl-3-oxo-hexanoyl-ACP:NADP+ oxidoreductase (EC 1.1.1.100), no gene assigned.
- H+ + NADPH + 7-methyl-3-oxo-octanoyl-ACP ⇌ NADP + 7-methyl-3-hydroxy-octanoyl-ACP in the cytosol. 7-methyl-3-oxo-octanoyl-ACP:NADP+ oxidoreductase (EC 1.1.1.100), no gene assigned.
- H+ + NADPH + 9-methyl-3-oxo-decanoyl-ACP ⇌ NADP + 9-methyl-3-hydroxy-decanoyl-ACP in the cytosol. 9-methyl-3-oxo-decanoyl-ACP:NADP+ oxidoreductase (EC 1.1.1.100), no gene assigned.
- H+ + NADPH + 11-methyl-3-oxo-dodecanoyl-ACP ⇌ NADP + 11-methyl-3-hydroxy-dodecanoyl-ACP in the cytosol. 11-methyl-3-oxo-dodecanoyl-ACP:NADP+ oxidoreductase (EC 1.1.1.100), no gene assigned.
- H+ + NADPH + 13-methyl-3-oxo-tetra-decanoyl-ACP ⇌ NADP + 13-methyl-3-hydroxy-tetra-decanoyl-ACP in the cytosol. 13-methyl-3-oxo-tetra-decanoyl-ACP:NADP+ oxidoreductase (EC 1.1.1.100), no gene assigned.
- H+ + NADPH + 15-methyl-3-oxo-hexa-decanoyl-ACP ⇌ NADP + 15-methyl-3-hydroxy-hexa-decanoyl-ACP in the cytosol. 15-methyl-3-oxo-hexa-decanoyl-ACP:NADP+ oxidoreductase (EC 1.1.1.100), no gene assigned.
- H+ + NADPH + 4-methyl-3-oxo-pentanoyl-ACP ⇌ NADP + 4-methyl-3-hydroxy-pentanoyl-ACP in the cytosol. 4-methyl-3-oxo-pentanoyl-ACP:NADP+ oxidoreductase (EC 1.1.1.100), no gene assigned.
- H+ + NADPH + 6-methyl-3-oxo-heptanoyl-ACP ⇌ NADP + 6-methyl-3-hydroxy-heptanoyl-ACP in the cytosol. 6-methyl-3-oxo-heptanoyl-ACP:NADP+ oxidoreductase (EC 1.1.1.100), no gene assigned.
- H+ + NADPH + 8-methyl-3-oxo-nonanoyl-ACP ⇌ NADP + 8-methyl-3-hydroxy-nonanoyl-ACP in the cytosol. 8-methyl-3-oxo-nonanoyl-ACP:NADP+ oxidoreductase (EC 1.1.1.100), no gene assigned.
- H+ + NADPH + 10-methyl-3-oxo-undecanoyl-ACP ⇌ NADP + 10-methyl-3-hydroxy-undecanoyl-ACP in the cytosol. 10-methyl-3-oxo-undecanoyl-ACP:NADP+ oxidoreductase (EC 1.1.1.100), no gene assigned.
- H+ + NADPH + 12-methyl-3-oxo-tridecanoyl-ACP ⇌ NADP + 12-methyl-3-hydroxy-tridecanoyl-ACP in the cytosol. 12-methyl-3-oxo-tridecanoyl-ACP:NADP+ oxidoreductase (EC 1.1.1.100), no gene assigned.
- H+ + NADPH + 14-methyl-3-oxo-pentadecanoyl-ACP ⇌ NADP + 14-methyl-3-hydroxy-pentadecanoyl-ACP in the cytosol. 14-methyl-3-oxo-pentadecanoyl-ACP:NADP+ oxidoreductase (EC 1.1.1.100), no gene assigned.
- H+ + NADPH + 3-Oxooctodecanoyl-ACP ⇌ NADP + 3-Hydroxyoctodecanoyl-ACP in the cytosol. 3-Hydroxyoctodecanoyl-ACP:NADP+ oxidoreductase (EC 1.1.1.100), no gene assigned.
- H+ + NADH + trans-2,3-Dehydroacyl-[acyl-carrier protein] → NAD + Acyl-[acyl-carrier protein] in the cytosol. acyl-[acyl-carrier-protein]:NAD+ oxidoreductase (EC 1.3.1.9), encoded by CP022479_1_2161. KEGG R01403; MetaNetX MNXR106970.
- H+ + NADPH + trans-2,3-Dehydroacyl-[acyl-carrier protein] → NADP + Acyl-[acyl-carrier protein] in the cytosol. Acyl-[acyl-carrier protein]:NADP+ oxidoreductase (A-specific) (EC 1.3.1.10, 1.3.1.104, 1.3.1.39), encoded by CP022479_1_2161. KEGG R01404; MetaNetX MNXR106971.
- R-3-hydroxypalmitoyl-acyl-carrierprotein- ⇌ H2O + 2-Hexadecenoyl-[acyl-carrier protein] in the cytosol. (3R)-3-Hydroxypalmitoyl-[acyl-carrier protein] hydro-lyase (EC 4.2.1.59), no gene assigned.
- H+ + NADH + (2E)-Octadecenoyl-[acp] → NAD + Stearoyl-[acyl-carrier protein] in the cytosol. rxn07579 (EC 1.3.1.9), encoded by CP022479_1_2161. KEGG R07765; MetaNetX MNXR111353.
- H2O + Stearoyl-[acyl-carrier protein] → H+ + ACP + ocdca in the cytosol. RXN-9548 (EC 3.1.2.14), no gene assigned.
- H+ + NADPH + 3-oxo-cis-dodec-5-enoyl-[acyl-carrier protein] ⇌ NADP + (R)-3-hydroxy-cis-dodec-5-enoyl-[acyl-carrier protein] in the cytosol. 3-oxoacyl-[acyl-carrier-protein] reductase (n-C12:1) (EC 1.1.1.100), no gene assigned.
- (R)-3-hydroxy-cis-dodec-5-enoyl-[acyl-carrier protein] → H2O + trans-3-cis-5-dodecenoyl-[acyl-carrier protein] in the cytosol. 3-hydroxyacyl-[acyl-carrier-protein] dehydratase (n-C12:1) (EC 4.2.1.59), no gene assigned.
- H+ + NADH + trans-3-cis-5-dodecenoyl-[acyl-carrier protein] ⇌ NAD + cis-dodec-5-enoyl-[acyl-carrier protein] in the cytosol. enoyl-[acyl-carrier-protein] reductase (NADH) (n-C12:1) (EC 1.3.1.9), encoded by CP022479_1_2161.
- H+ + NADPH + trans-3-cis-5-dodecenoyl-[acyl-carrier protein] ⇌ NADP + cis-dodec-5-enoyl-[acyl-carrier protein] in the cytosol. enoyl-[acyl-carrier-protein] reductase (NADPH) (n-C12:1) (EC 1.3.1.10, 1.3.1.104, 1.3.1.39), encoded by CP022479_1_2161.
- H+ + NADPH + 3-oxo-cis-myristol-7-eoyl-[acyl-carrier protein] ⇌ NADP + (R)-3-hydroxy-cis-myristol-7-eoyl-[acyl-carrier protein] in the cytosol. 3-oxoacyl-[acyl-carrier-protein] reductase (n-C14:1) (EC 1.1.1.100), no gene assigned.
- (R)-3-hydroxy-cis-myristol-7-eoyl-[acyl-carrier protein] → H2O + trans-3-cis-7-myristoleoyl-[acyl-carrier protein] in the cytosol. 3-hydroxyacyl-[acyl-carrier-protein] dehydratase (n-C14:1) (EC 4.2.1.59), no gene assigned.
- H+ + NADH + trans-3-cis-7-myristoleoyl-[acyl-carrier protein] ⇌ NAD + Tetradecenoyl-ACP in the cytosol. enoyl-[acyl-carrier-protein] reductase (NADH) (n-C14:1) (EC 1.3.1.9), encoded by CP022479_1_2161.
- H+ + NADPH + trans-3-cis-7-myristoleoyl-[acyl-carrier protein] ⇌ NADP + Tetradecenoyl-ACP in the cytosol. enoyl-[acyl-carrier-protein] reductase (NADPH) (n-C14:1) (EC 1.3.1.10, 1.3.1.104, 1.3.1.39), encoded by CP022479_1_2161.
- H+ + NADPH + 3-oxo-cis-palm-9-eoyl-[acyl-carrier protein] ⇌ NADP + (R)-3-hydroxy-cis-palm-9-eoyl-[acyl-carrier protein] in the cytosol. 3-oxoacyl-[acyl-carrier-protein] reductase (n-C16:1) (EC 1.1.1.100), no gene assigned.
- (R)-3-hydroxy-cis-palm-9-eoyl-[acyl-carrier protein] → H2O + trans-3-cis-9-palmitoleoyl-[acyl-carrier protein] in the cytosol. 3-hydroxyacyl-[acyl-carrier-protein] dehydratase (n-C16:1) (EC 4.2.1.59), no gene assigned.
- H+ + NADH + trans-3-cis-9-palmitoleoyl-[acyl-carrier protein] ⇌ NAD + Hexadecenoyl-ACP in the cytosol. enoyl-[acyl-carrier-protein] reductase (NADH) (n-C16:1) (EC 1.3.1.9), encoded by CP022479_1_2161.
- H+ + NADPH + trans-3-cis-9-palmitoleoyl-[acyl-carrier protein] ⇌ NADP + Hexadecenoyl-ACP in the cytosol. enoyl-[acyl-carrier-protein] reductase (NADPH) (n-C16:1) (EC 1.3.1.10, 1.3.1.104, 1.3.1.39), encoded by CP022479_1_2161.
- H+ + NADPH + 3-Oxooctadecanoyl-[acyl-carrier protein] ⇌ NADP + R-3-Hydroxyoctadecanoyl-acyl-carrierprotein- in the cytosol. 3-oxoacyl-[acyl-carrier-protein] reductase (n-C18:0) (EC 1.1.1.100), no gene assigned.
- R-3-Hydroxyoctadecanoyl-acyl-carrierprotein- → H2O + trans-octadec-2-enoyl-[acyl-carrier protein] in the cytosol. 3-hydroxyacyl-[acyl-carrier-protein] dehydratase (n-C18:0) (EC 4.2.1.59), no gene assigned. KEGG R07764; MetaNetX MNXR94883.
- H+ + NADPH + 3-oxo-cis-vacc-11-enoyl-[acyl-carrier protein] ⇌ NADP + (R)-3-hydroxy-cis-vacc-11-enoyl-[acyl-carrier protein] in the cytosol. 3-oxoacyl-[acyl-carrier-protein] reductase (n-C18:1) (EC 1.1.1.100), no gene assigned.
- (R)-3-hydroxy-cis-vacc-11-enoyl-[acyl-carrier protein] → H2O + trans-3-cis-11-vacceoyl-[acyl-carrier protein] in the cytosol. 3-hydroxyacyl-[acyl-carrier-protein] dehydratase (n-C18:1) (EC 4.2.1.59), no gene assigned.
- H+ + NADH + trans-3-cis-11-vacceoyl-[acyl-carrier protein] ⇌ NAD + Octadecenoyl-ACP in the cytosol. enoyl-[acyl-carrier-protein] reductase (NADH) (n-C18:1) (EC 1.3.1.9), encoded by CP022479_1_2161.
- H+ + NADPH + trans-3-cis-11-vacceoyl-[acyl-carrier protein] ⇌ NADP + Octadecenoyl-ACP in the cytosol. enoyl-[acyl-carrier-protein] reductase (NADPH) (n-C18:1) (EC 1.3.1.10, 1.3.1.104, 1.3.1.39), encoded by CP022479_1_2161.
- H2O + Octadecanoyl-ACP → H+ + ACP + ocdca in the cytosol. fatty-acyl-ACP hydrolase (EC 3.1.2.14), no gene assigned.